One subsystem of 1650661.0 (lanl/friendlyNets), a genome-scale metabolic model of Clostridium phoceensis: 3 reactions.
The model file names no subsystems; reactions are grouped by the subsystem or pathway that their identifiers have in BiGG, VMH, KEGG or MetaCyc, so a group may be only a fragment of its pathway.

1. 1,4-dihydroxy-2-naphthoate octaprenyltransferase, EC 2.5.1.74
   1-4-Dihydroxy-2-naphthoate + Farnesylfarnesylgeraniol => CO2 + PPi + 2-Demethylmenaquinol 8  (cytosol)

2. S-adenosylmethione:2-demthylmenaquinole methyltransferase (menaquinone 8), EC 2.1.1.163
   S-Adenosyl-L-methionine + 2-Demethylmenaquinol 8 => S-Adenosyl-homocysteine + H+ + Menaquinol 8  (cytosol)

3. 5-demethylubiquinone-8 methyltransferase, EC 2.1.1.64
   S-Adenosyl-L-methionine + 2-Octaprenyl-3-methyl-5-hydroxy-6-methoxy-1,4-benzoquinone => S-Adenosyl-homocysteine + H+ + Ubiquinol-8  (cytosol)

Subsystem: superpathway of chorismate metabolism